Lipoic acid metabolism in Lactiplantibacillus plantarum WCFS1
Subsystem of LPL_RA1 (Devlin-Moyer/macaw), a genome-scale metabolic model of Lactiplantibacillus plantarum WCFS1. It holds 3 reactions and 2 genes.

1. ATP:lipoate adenylyltransferase (R07770), EC 6.3.1.20
   ATP + (R)-Lipoate <=> Diphosphate + Lipoyl-AMP  (system)
   Genes: lp_2643 or lp_2734

2. rxn07585 (R07771), EC 6.3.1.20
   Lipoyl-AMP + Apoprotein <=> AMP + Protein N6-(lipoyl)lysine  (system)
   Genes: lp_2643 or lp_2734

3. [lipoyl-carrier protein]-L-lysine:lipoate ligase (AMP-forming) (R11143), EC 6.3.1.20
   ATP + Apoprotein + (R)-Lipoate <=> Diphosphate + AMP + Protein N6-(lipoyl)lysine  (system)
   Genes: lp_2643 or lp_2734